# DNA replication - Staphylococcus aureus M1 (MRSA)
KEGG pathway saum03030
Organism: Staphylococcus aureus M1 (MRSA) (Prokaryotes > Bacteria > Bacilli > Staphylococcus)
Derived from the reference map by orthology, which does not show that the pathway is active here.
Class: Genetic Information Processing > Replication and repair

A complex network of interacting proteins and enzymes is required for DNA replication. Generally, DNA replication follows a multistep enzymatic pathway. At the DNA replication fork, a DNA helicase (DnaB or MCM complex) precedes the DNA synthetic machinery and unwinds the duplex parental DNA in cooperation with the SSB or RPA. On the leading strand, replication occurs continuously in a 5 to 3 direction, whereas on the lagging strand, DNA replication occurs discontinuously by synthesis and joining of short Okazaki fragments. In prokaryotes, the leading strand replication apparatus consists of a DNA polymerase (pol III core), a sliding clamp (beta), and a clamp loader (gamma delta complex). The DNA primase (DnaG) is needed to form RNA primers. Normally, during replication of the lagging-strand DNA template, an RNA primer is removed either by an RNase H or by the 5 to 3 exonuclease activity of DNA pol I, and the DNA ligase joins the Okazaki fragments. In eukaryotes, three DNA polymerases (alpha, delta, and epsilon) have been identified. DNA primase forms a permanent complex with DNA polymerase alpha. PCNA and RFC function as a clamp and a clamp loader. FEN 1 and RNase H1 remove the RNA from the Okazaki fragments and DNA ligase I joins the DNA.

Genes:
* BN843_14890: DNA polymerase III, alpha chain PolC-type [K02342; EC 2.7.7.7]
* BN843_19310: DNA polymerase III polC-type [K02342; EC 2.7.7.7]
* BN843_17060: DNA polymerase III alpha subunit [K02337; EC 2.7.7.7]
* BN843_11720: DNA polymerase III polC-type [K03763; EC 2.7.7.7]
* BN843_4610: DNA polymerase III subunits gamma and tau [K02343; EC 2.7.7.7]
* BN843_4670: DNA polymerase III delta prime subunit [K02341; EC 2.7.7.7]
* BN843_15900: DNA polymerase III delta subunit [K02340; EC 2.7.7.7]
* BN843_1: DNA polymerase III beta subunit [K02338; EC 2.7.7.7]
* BN843_140: Replicative DNA helicase [K02314; EC 5.6.2.3]
* BN843_15660: DNA primase [K02316; EC 2.7.7.101]
* BN843_21340: Single-stranded DNA-binding protein [K03111]
* BN843_3720: Single-stranded DNA-binding protein [K03111]
* BN843_13510: RNase H [K03469; EC 3.1.26.4]
* BN843_11520: Ribonuclease HII [K03470; EC 3.1.26.4]
* BN843_10440: Ribonuclease HIII [K03471; EC 3.1.26.4]
* BN843_16900: DNA polymerase I [K02335; EC 2.7.7.7]
* BN843_19420: DNA ligase [K01972; EC 6.5.1.2]
